Generated by homology with MetaCyc database (JunGeng/Microbiota-D3): inosine-5'-phosphate biosynthesis III
Organism: Faecalibacterium prausnitzii
3 reactions and 3 genes.

- IMP + H2O <=> 5-formamido-1-(5-phospho-D-ribosyl)-imidazole-4-carboxamide in the system. inosine monophosphate cyclohydrolase;IMP cyclohydrolase (EC 3.5.4.10), encoded by WP_005932199.1.
- ATP + L-aspartate + 5-amino-1-(5-phospho-D-ribosyl)imidazole-4-carboxylate => ADP + 5'-phosphoribosyl-4-(N-succinocarboxamide)-5-aminoimidazole + H+ + phosphate in the system. phosphoribosylaminoimidazole-succinocarboxamide synthase;phosphoribosylamidoimidazole-succinocarboxamide synthetase (EC 6.3.2.6), encoded by WP_035393334.1.
- 5'-phosphoribosyl-4-(N-succinocarboxamide)-5-aminoimidazole <=> 5-amino-1-(5-phospho-D-ribosyl)imidazole-4-carboxamide + fumarate in the system. adenylosuccinate lyase;SAICAR lyase;5'-phosphoribosyl-4-(N-succinocarboxamide)-5-aminoimidazole lyase (EC 4.3.2.2), encoded by WP_035393994.1.